Phosphatidylethanolamine Biosynthesis PE(22:5(4Z,7Z,10Z,13Z,19Z)-O(16,17)/20:0) (SMP0127584, PW129203)

Organism: Homo sapiens
Category: Metabolic

Description
Phosphatidylethanolamines (PE) are a class of phospholipids that incorporate a phosphoric acid headgroup into a diacylglycerol backbone. They are the second most abundant phospholipid in eukaryotic cell membranes, and contrary to phosphatidylcholine, it is concentrated with phosphatidylserine in the cell membrane's inner leaflet. In Homo sapiens, there exist two phosphatidylethanolamine biosynthesis pathways. In the visualization, all enzymes that are dark green in colour are membrane-localized. The first pathway synthesizes phosphatidylethanolamine from ethanolamine via the Kennedy pathway. First, the cytosol-localized enzyme choline/ethanolamine kinase catalyzes the conversion of choline into phosphocholine. Second, choline-phosphate cytidylyltransferase, localized to the endoplasmic reticulum membrane, catalyzes the conversion of phosphocholine to CDP-choline. Last, choline/ethanolaminephosphotransferase catalyzes phosphatidylcholine biosynthesis from CDP-choline. It requires either magnesium or manganese ions as cofactors. Phosphatidylethanolamine is also synthesized from phosphatidylserine at the mitochondrial inner membrane by phosphatidylserine decarboxylase. Phosphatidylserine, itself, is synthesized using a base-exchange reaction with phosphatidylcholine. This reaction is catalyzed by phosphatidylserine synthase which is located in the endoplasmic reticulum membrane.

Proteins
Choline/ethanolamine kinase (CHKB, Q9Y259); Ethanolamine-phosphate cytidylyltransferase (PCYT2, Q99447); PhosphatidylSerine SYnthase; Choline/EthanolaminePhosphoTransferase

Genes in the diagram
CHKA, PTDSS1, PISD, CEPT1

Metabolites
Adenosine diphosphate; Adenosine triphosphate; Carbon dioxide; CDP-ethanolamine; Choline; Cytidine monophosphate; Cytidine triphosphate; Ethanolamine; Hydrogen Ion; L-Serine; O-Phosphoethanolamine; Phosphatidylcholine; Pyrophosphate

Reactions among these elements
1. Ethanolamine + Adenosine triphosphate => O-Phosphoethanolamine + Adenosine diphosphate + Hydrogen Ion; enzyme: Choline/ethanolamine kinase (CHKA)
2. Cytidine triphosphate + O-Phosphoethanolamine => Pyrophosphate + CDP-ethanolamine; enzyme: Ethanolamine-phosphate cytidylyltransferase (PCYT2)

References
PMID 22791820, PMID 10893425, PMID 19915674, PMID 1618328, PMID 16554811, PMID 15489334, PMID 9083101, PMID 14702039